Citric acid cycle in Enterococcus mundtii crl1656
Subsystem of AGORA2 Enterococcus mundtii crl1656, a genome-scale metabolic model of Enterococcus mundtii crl1656, version 2.01. It holds 8 reactions and 6 genes.

1. Citrate Lyase (CITL), EC 4.1.3.6
   Citrate -> Acetate + Oxaloacetate  (cytosol)
   Genes: IOW_RS0113105 or IOW_RS0113100 or IOW_RS0114455
   Rhea 10763; KEGG R00362; MetaNetX MNXR96731

2. malic enzyme (NAD) (ME1), EC 1.1.1.38
   L-malate + NAD+ -> CO2 + NADH + Pyruvate  (cytosol)
   Genes: IOW_RS0101095
   MetaNetX MNXR3470

3. succinate dehyrdogenase (SUCD4), EC 1.3.99.1
   FADH2 + Ubiquinone-8 <-> FAD + Ubiquinol-8  (cytosol)
   Genes: unknown gene and IOW_RS0115425
   MetaNetX MNXR84240

4. fumarate reductase (FRD2), EC 1.3.99.1
   Fumarate + Menaquinol 8 -> Menaquinone 8 + Succinate  (cytosol)
   Genes: IOW_RS0115425 or (unknown gene and IOW_RS0106425 and unknown genes and IOW_RS0115425)
   MetaNetX MNXR26704

5. succinate dehydrogenase (SUCD1), EC 1.3.5.2
   FAD + Succinate <-> FADH2 + Fumarate  (cytosol)
   Genes: (unknown gene and IOW_RS0115425 and unknown gene) or IOW_RS0106425
   MetaNetX MNXR82874

6. fumarate reductase (FRD3), EC 1.3.99.1
   2-Demethylmenaquinol 8 + Fumarate -> 2-Demethylmenaquinone 8 + Succinate  (cytosol)
   Genes: IOW_RS0115425 or unknown genes and IOW_RS0106425 and unknown genes and IOW_RS0115425)
   MetaNetX MNXR69006

7. succinate dehydrogenase (irreversible) (SUCDi), EC 1.3.5.2
   Ubiquinone-8 + Succinate -> Fumarate + Ubiquinol-8  (cytosol)
   Genes: IOW_RS0115425 or unknown genes and IOW_RS0106425 and unknown genes or (IOW_RS0115425 and unknown gene)
   MetaNetX MNXR69008

8. fumarate reductase (FRD7), EC 1.3.99.1
   Fumarate + Ubiquinol-8 -> Ubiquinone-8 + Succinate  (cytosol)

Genes: IOW_RS0113105, IOW_RS0113100, IOW_RS0114455, IOW_RS0115425, IOW_RS0106425, IOW_RS0101095